Glutathione metabolism in Pseudomonas putida (strain GB-1)
Subsystem of Path2Models BMID000000140423, a genome-scale metabolic model of Pseudomonas putida (strain GB-1). It holds 19 reactions and 40 genes.
The model assigns no subsystems; reactions are grouped by the KEGG pathway of their KEGG reaction, so a group may be only a fragment of its pathway. Arrows are two-way because the pipeline did not curate directions.

1. 6-phospho-D-gluconate:NADP+ 2-oxidoreductase, EC 1.1.1.43
   H(+) + 6-phospho-2-dehydro-D-gluconate(3-) + NADPH <-> 6-phosphonatooxy-D-gluconate + NADP(+)  (intracellular)
   Genes: PputGB1_2568

2. 6-phospho-D-gluconate:NADP+ 2-oxidoreductase (decarboxylating), EC 1.1.1.-, 1.1.1.44
   CO(2) + D-ribulose 5-phosphate(2-) + NADPH <-> 6-phosphonatooxy-D-gluconate + NADP(+)  (intracellular)
   Genes: PputGB1_3647 or MetaCyc_GIXB_3709_MONOMER

3. D-glucose-6-phosphate:NADP+ 1-oxidoreductase, EC 1.1.1.49
   H(+) + 6-O-phosphono-D-glucono-1,5-lactone + NADPH <-> NADP(+) + beta-D-glucose 6-phosphate(2-)  (intracellular)
   Genes: PputGB1_1020 or PputGB1_3646 or PputGB1_5400 or MetaCyc_GIXB_1051_MONOMER or MetaCyc_GIXB_3708_MONOMER or MetaCyc_GIXB_5485_MONOMER

4. Isocitrate:NADP+ oxidoreductase (decarboxylating), EC 1.1.1.42
   CO(2) + 2-oxoglutarate + NADPH <-> NADP(+) + isocitrate(3-)  (intracellular)
   Genes: PputGB1_3616 or PputGB1_3617

5. glutathione:NADP+ oxidoreductase, EC 1.6.4.2, 1.8.1.7
   H(+) + glutathione disulfide(2-) + NADPH <-> NADP(+) + 2 glutathione  (intracellular)
   Genes: PputGB1_3535 or MetaCyc_GIXB_3595_MONOMER

6. glutathione:hydrogen-peroxide oxidoreductase, EC 1.11.1.9
   hydrogen peroxide + 2 glutathione <-> glutathione disulfide(2-) + 2 H2O  (intracellular)
   Genes: PputGB1_0816 or PputGB1_1284 or PputGB1_1449 or MetaCyc_GIXB_1315_MONOMER or MetaCyc_GIXB_846_MONOMER or MetaCyc_GIXB_1485_MONOMER

7. glutathione:lipid-hydroperoxide oxidoreductase, EC 1.11.1.12
   lipid + glutathione disulfide(2-) + 2 H2O <-> alkyl hydroperoxide + 2 glutathione  (intracellular)
   Genes: MetaCyc_GIXB_1315_MONOMER

8. gamma-L-glutamyl-L-cysteine:glycine ligase (ADP-forming), EC 6.3.2.3
   H(+) + glutathione + ADP + phosphate <-> glycine + ATP + L-gamma-glutamyl-L-cysteinate(1-)  (intracellular)
   Genes: PputGB1_5043 or MetaCyc_GIXB_5128_MONOMER

9. L-glutamate:L-cysteine gamma-ligase (ADP-forming), EC 6.3.2.2
   H(+) + L-gamma-glutamyl-L-cysteinate(1-) + ADP + phosphate <-> ATP + L-cysteine zwitterion + L-glutamate  (intracellular)
   Genes: PputGB1_0268 or MetaCyc_GIXB_277_MONOMER

10. L-cysteinylglycine dipeptidase, EC 3.4.11.1, 3.4.11.2, 3.4.11.23, 3.4.13.-, 3.4.13.18, 3.4.13.3
   H2O + L-cysteinylglycine <-> glycine + L-cysteine zwitterion  (intracellular)
   Genes: PputGB1_1549 or PputGB1_0986 or MetaCyc_GIXB_1600_MONOMER

11. R04951, EC 3.4.11.1, 3.4.11.2, 3.4.11.23, 3.4.13.-
   H2O + R-S-Cysteinylglycine <-> S-alkyl-L-cysteine + glycine  (intracellular)
   Genes: PputGB1_1549 or PputGB1_0986

12. (5-Glutamyl)-peptide:amino-acid 5-glutamyltransferase, EC 2.3.2.2
   H2O + R-S-Glutathione <-> H(+) + R-S-Cysteinylglycine + L-glutamate  (intracellular)
   Genes: PputGB1_2389 or PputGB1_4654

13. glutathione gamma-glutamylaminopeptidase, EC 2.3.2.2, 3.4.11.4, 3.4.19.13
   H2O + glutathione <-> L-cysteinylglycine + L-glutamate  (intracellular)
   Genes: PputGB1_2389 or PputGB1_4654

14. glutathione:L-amino-acid 5-glutamyltransferase, EC 2.3.2.2
   H(+) + an L-amino acid + glutathione <-> 5-L-glutamyl amino acid + L-cysteinylglycine  (intracellular)
   Genes: PputGB1_2389 or PputGB1_4654 or MetaCyc_GIXB_2449_MONOMER or MetaCyc_GIXB_4732_MONOMER

15. (5-L-Glutamyl)-L-amino-acid 5-glutamyltransferase (cyclizing), EC 2.3.2.4
   H(+) + an L-amino acid + 5-oxo-L-prolinate <-> 5-L-glutamyl amino acid  (intracellular)

16. 5-oxo-L-proline amidohydrolase (ATP-hydrolysing), EC 3.5.2.9
   2 H2O + ATP + 5-oxo-L-prolinate <-> H(+) + ADP + L-glutamate + phosphate  (intracellular)
   Genes: MetaCyc_GIXB_2473_MONOMER

17. RX:glutathione R-transferase, EC 2.5.1.18
   hexyl group + R-S-Glutathione <-> glutathione + RX  (intracellular)
   Genes: PputGB1_0208 or PputGB1_1399 or PputGB1_2021 or PputGB1_3677 or PputGB1_4250 or PputGB1_4502

18. L-ornithine carboxy-lyase (putrescine-forming), EC 4.1.1.17
   H(+) + L-ornithinium(1+) <-> putrescine + CO(2)  (intracellular)
   Genes: PputGB1_0908 or MetaCyc_GIXB_939_MONOMER

19. S-adenosylmethioninamine:spermidine 3-aminopropyltransferase, EC 2.5.1.16, 2.5.1.22
   H(+) + 5'-S-methyl-5'-thioadenosine + spermine(4+) <-> spermidine(3+) + S-adenosylmethioninaminium  (intracellular)
   Genes: MetaCyc_GIXB_3106_MONOMER